Pathway: Acarbose and validamycin biosynthesis - Pseudomonas putida DLL-E4
KEGG pathway ppud00525
Organism: Pseudomonas putida DLL-E4 (Prokaryotes > Bacteria > other Gammaproteobacteria > Pseudomonas)
Genes are placed on KEGG's reference pathway by orthology. The organism may not use every step.
Class: Metabolism > Biosynthesis of other secondary metabolites

[Reactions]
- D-Glucose 1-phosphate => dTDP-glucose. dTTP + D-Glucose 1-phosphate <=> Diphosphate + dTDP-glucose (R02328, EC 2.7.7.24). Catalysed by glucose-1-phosphate thymidylyltransferase: DW66_1714.
- dTDP-glucose => dTDP-4-oxo-6-deoxy-D-glucose. dTDP-glucose <=> dTDP-4-oxo-6-deoxy-D-glucose + H2O (R06513, EC 4.2.1.46). Catalysed by dTDP-glucose 4,6-dehydratase: DW66_1716.
